Generated by getModelFromHomology using iTO977 and KEGG (ModelSEED/ModelSEEDDatabase): Sterol biosynthesis
Organism: an organism or community that the file does not name
30 reactions.

- ATP + (R)-mevalonate => ADP + (R)-5-phosphomevalonate in the cytoplasm. Mevalonate kinase (EC 2.7.1.36), no gene assigned.
- ATP + (R)-5-phosphomevalonate => ADP + (R)-5-diphosphomevalonate in the cytoplasm. Phosphomevalonate kinase (EC 2.7.4.2), no gene assigned.
- ATP + (R)-5-diphosphomevalonate => ADP + phosphate + CO2 + isopentenyl diphosphate in the cytoplasm. Diphosphomevalonate decarboxylase (EC 4.1.1.33), no gene assigned.
- dimethylallyl diphosphate + isopentenyl diphosphate => diphosphate + geranyl diphosphate in the cytoplasm. Dimethylallyltranstransferase (EC 2.5.1.1), no gene assigned.
- isopentenyl diphosphate + geranyl diphosphate => diphosphate + 2-trans,6-trans-farnesyl diphosphate in the cytoplasm. Geranyltranstransferase (EC 2.5.1.10), no gene assigned.
- 2 2-trans,6-trans-farnesyl diphosphate => diphosphate + presqualene diphosphate in the cytoplasm. Squalene synthetase (EC 2.5.1.21), no gene assigned.
- NADPH + presqualene diphosphate => diphosphate + NADP(+) + squalene in the cytoplasm. Squalene synthetase (EC 2.5.1.21), no gene assigned.
- NADPH + oxygen + squalene => NADP(+) + (S)-2,3-epoxysqualene in the cytoplasm. Squalene monooxygenase (EC 1.14.13.132), no gene assigned.
- (S)-2,3-epoxysqualene => lanosterol in the cytoplasm. Lanosterol synthase (EC 5.4.99.7), no gene assigned.
- 3 NADPH + 3 oxygen + lanosterol => 3 NADP(+) + 4,4-dimethylcholesta-8,14,24-trienol in the cytoplasm. Cytochrome P450 51 (EC 1.14.13.70), no gene assigned.
- NADPH + 4,4-dimethylcholesta-8,14,24-trienol => NADP(+) + 4,4-dimethylzymosterol in the cytoplasm. C-14 sterol reductase (EC 1.3.1.70), no gene assigned.
- 3 oxygen + 4,4-dimethylzymosterol => intermediate methylzymosterol I in the cytoplasm. C-4 methylsterol oxidase (EC 1.14.13.72), no gene assigned.
- intermediate methylzymosterol I => CO2 + intermediate methylzymosterol II in the cytoplasm. Sterol-4-alpha-carboxylate 3-dehydrogenase, decarboxylating (EC 1.1.1.170), no gene assigned.
- NADPH + intermediate methylzymosterol II => NADP(+) + 4alpha-methylzymosterol in the cytoplasm. 3-keto-steroid reductase (EC 1.1.1.270), no gene assigned.
- 3 oxygen + 4alpha-methylzymosterol => intermediate zymosterol I in the cytoplasm. C-4 methylsterol oxidase (EC 1.14.13.72), no gene assigned.
- intermediate zymosterol I => CO2 + intermediate zymosterol II in the cytoplasm. Sterol-4-alpha-carboxylate 3-dehydrogenase, decarboxylating (EC 1.1.1.170), no gene assigned.
- NADPH + intermediate zymosterol II => NADP(+) + zymosterol in the cytoplasm. 3-keto-steroid reductase (EC 1.1.1.270), no gene assigned.
- S-adenosyl-L-methionine + zymosterol => S-adenosyl-L-homocysteine + fecosterol in the cytoplasm. Sterol 24-C-methyltransferase (EC 2.1.1.41), no gene assigned.
- fecosterol => episterol in the cytoplasm. C-8 sterol isomerase (EC 5.-.-.-), no gene assigned.
- NADPH + oxygen + episterol => NADP(+) + 5,7,24(28)-ergostatrienol in the cytoplasm. C-5 sterol desaturase (EC 1.3.3.-), no gene assigned.
- NADPH + oxygen + 5,7,24(28)-ergostatrienol => NADP(+) + ergosta-5,7,22,24(28)-tetraen-3beta-ol in the cytoplasm. Cytochrome P450 61 (EC 1.14.14.-), no gene assigned.
- NADPH + ergosta-5,7,22,24(28)-tetraen-3beta-ol => NADP(+) + ergosterol in the cytoplasm. Delta(24(24(1)))-sterol reductase (EC 1.3.1.71), no gene assigned.
- acyl CoAs + ergosterol => coenzyme A + ergosterol ester in the cytoplasm. Sterol O-acyltransferase 2 (EC 2.3.1.26), no gene assigned.
- ergosterol ester => ergosterol + acyl acids in the cytoplasm. Sterol esterase 2 (EC 3.1.1.13), no gene assigned.
- coenzyme A + 2 NADP(+) + (R)-mevalonate <=> 2 NADPH + (S)-3-hydroxy-3-methylglutaryl-CoA in the cytoplasm. 3-hydroxy-3-methylglutaryl-coenzyme A reductase 1 (EC 1.1.1.34), no gene assigned.
- coenzyme A + (S)-3-hydroxy-3-methylglutaryl-CoA <=> acetyl-CoA + acetoacetyl-CoA in the cytoplasm. Hydroxymethylglutaryl-CoA synthase (EC 2.3.3.10), no gene assigned.
- isopentenyl diphosphate <=> dimethylallyl diphosphate in the cytoplasm. Isopentenyl-diphosphate Delta-isomerase (EC 5.3.3.2), no gene assigned.
- CTP + (R)-mevalonate => (R)-5-phosphomevalonate + CDP in the cytoplasm. Mevalonate kinase (EC 2.7.1.36), no gene assigned.
- GTP + (R)-mevalonate => GDP + (R)-5-phosphomevalonate in the cytoplasm. Mevalonate kinase (EC 2.7.1.36), no gene assigned.
- (R)-mevalonate + UTP => UDP + (R)-5-phosphomevalonate in the cytoplasm. Mevalonate kinase (EC 2.7.1.36), no gene assigned.